Lactobacillus brevis ATCC 367 (Tjmoutinho/Lactobacillus): D-Glutamine and D-glutamate metabolism
Organism: Levilactobacillus brevis ATCC 367
3 reactions and 2 genes.
The model file names no subsystems; reactions are grouped by the subsystem or pathway that their identifiers have in BiGG, VMH, KEGG or MetaCyc, so a group may be only a fragment of its pathway.

- L-Glutamate <-> D-Glutamate in the cytosol. glutamate racemase (EC 5.1.1.3), encoded by 387344_._15_._peg_._1153.
- ATP + D-Glutamate + UDP-N-acetylmuramoyl-L-alanine -> ADP + Phosphate + H+ + UDP-N-acetylmuramoyl-L-alanyl-D-glutamate in the cytosol. UDP-N-acetylmuramoyl-L-alanine:D-glutamate ligase(ADP-forming) (EC 6.3.2.9), encoded by 387344_._15_._peg_._1387.
- ATP + L-Alanine + UDP-MurNAc -> ADP + Phosphate + H+ + UDP-N-acetylmuramoyl-L-alanine in the cytosol. UDP-N-acetylmuramate:L-alanine ligase (ADP-forming) (EC 6.3.2.8), no gene assigned.